Fructose and mannose metabolism - Streptococcus dysgalactiae subsp. equisimilis ATCC 12394
KEGG pathway sdg00051
Organism: Streptococcus dysgalactiae subsp. equisimilis ATCC 12394 (Prokaryotes > Bacteria > Bacilli > Streptococcus)
Derived from the reference map by orthology, which does not show that the pathway is active here.
Class: Metabolism > Carbohydrate metabolism

Reactions
D-Fructose 6-phosphate <=> D-Mannose 6-phosphate. D-Mannose 6-phosphate <=> D-Fructose 6-phosphate (R00772, EC 5.3.1.8). Catalysed by mannose-6-phosphate isomerase: SDE12394_09255.
D-Fructose => D-Fructose 6-phosphate. ATP + D-Fructose <=> ADP + D-Fructose 6-phosphate (R00760, EC 2.7.1.4). Catalysed by fructokinase: SDE12394_09260.
D-Fructose 6-phosphate => D-Fructose 1,6-bisphosphate. ATP + D-Fructose 6-phosphate <=> ADP + D-Fructose 1,6-bisphosphate (R00756, EC 2.7.1.11). Catalysed by 6-phosphofructokinase 1: SDE12394_06085.
D-Fructose 1,6-bisphosphate <=> D-Glyceraldehyde 3-phosphate. D-Fructose 1,6-bisphosphate <=> Glycerone phosphate + D-Glyceraldehyde 3-phosphate (R01068, EC 4.1.2.13). Catalysed by fructose-bisphosphate aldolase, class II: SDE12394_01570, SDE12394_01450.
D-Glyceraldehyde 3-phosphate <=> Glycerone phosphate (R01015, EC 5.3.1.1). Catalysed by triosephosphate isomerase (TIM): tpiA (SDE12394_03375), SDE12394_01455.
D-Fructose 1-phosphate <=> Glycerone phosphate + D-Glyceraldehyde (R02568, EC 4.1.2.13). Catalysed by fructose-bisphosphate aldolase, class II: SDE12394_01570, SDE12394_01450.
D-Fructose 1-phosphate => D-Fructose 1,6-bisphosphate. ATP + D-Fructose 1-phosphate <=> ADP + D-Fructose 1,6-bisphosphate (R13203, EC 2.7.1.56). Catalysed by 1-phosphofructokinase: SDE12394_04365.
D-Fructose => D-Fructose 1-phosphate. Protein N(pi)-phospho-L-histidine + D-Fructose <=> Protein histidine + D-Fructose 1-phosphate (R03232, EC 2.7.1.202). Catalysed by fructose PTS system EIIBC or EIIC component: SDE12394_04370.
D-Mannose => D-Mannose 6-phosphate. Protein N(pi)-phospho-L-histidine + D-Mannose <=> Protein histidine + D-Mannose 6-phosphate (R02630, EC 2.7.1.191). Catalysed by mannose PTS system EIIA component: SDE12394_03700, SDE12394_06370; mannose PTS system EIIAB component: SDE12394_08925; mannose PTS system EIIC component: SDE12394_03690, SDE12394_06360, SDE12394_08930; mannose PTS system EIID component: SDE12394_03695, SDE12394_06355, SDE12394_08935.
